Pseudomonas putida KT2440 (matthiaskoenig/cy3sbml): Aromatic Compounds Degradation, Gallic acid Metabolism
Organism: Pseudomonas putida KT2440
4 reactions.
The model file names no subsystems; reactions are grouped by the subsystem or pathway that their identifiers have in BiGG, VMH, KEGG or MetaCyc, so a group may be only a fragment of its pathway.

1. Gallic acid dioxygenase
   O2 + Gallic acid => 2 H+ + 4-oxalomesaconate (keto form)  (cytosol)

2. 4 oxalmesaconate isomerase, EC 5.3.3.10
   4-oxalomesaconate (keto form) <=> 4-Carboxy-2-hydroxyhexa-2,4-dienedioate  (cytosol)

3. 4 oxalmesaconate hydratase, EC 4.2.1.80
   H2O + 4-Carboxy-2-hydroxyhexa-2,4-dienedioate => 4-oxalcitromalate  (cytosol)

4. 4 oxalcitromalate aldolase, EC 4.1.3.17
   4-oxalcitromalate => Pyruvate + Oxaloacetate  (cytosol)